constrainedNodule (diCenzo-Lab/011_2023_Soybean_FBA): bja00260
Organism: an organism or community that the file does not name
3 reactions and 2 genes.
The model file names no subsystems; reactions are grouped by the subsystem or pathway that their identifiers have in BiGG, VMH, KEGG or MetaCyc, so a group may be only a fragment of its pathway.

1. Bacteroid_GLYTA
   Bacteroid_akg + Bacteroid_gly <=> Bacteroid_glu__L + Bacteroid_glx  (cytosol)
   Genes: Bacteroid_bll6037

2. Bacteroid_SERD_L
   Bacteroid_ser__L => Bacteroid_nh3 + Bacteroid_pyr  (cytosol)
   Genes: Bacteroid_bll1413

3. Bacteroid_SPT
   Bacteroid_pyr + Bacteroid_ser__L <=> Bacteroid_ala__L + Bacteroid_hpyr  (cytosol)
   Genes: Bacteroid_bll6037